A KEGG organism pathway
Organism: Chlamydia trachomatis G/9301 (Prokaryotes > Bacteria > Chlamydiota > Chlamydia)
Derived from the reference map by orthology, which does not show that the pathway is active here.

## Reactions
- 4-Hydroxybenzoate + all-trans-Polyprenyl diphosphate => 4-Hydroxy-3-polyprenylbenzoate. all-trans-Polyprenyl diphosphate + 4-Hydroxybenzoate <=> 4-Hydroxy-3-polyprenylbenzoate + Diphosphate (R05000, EC 2.5.1.39). Catalysed by 4-hydroxybenzoate polyprenyltransferase: ubiA (CTG9301_01125).
- 2-Methoxy-6-all-trans-polyprenyl-1,4-benzoquinol => 5-Methoxy-2-methyl-3-(all-trans-polyprenyl)benzene-1,4-diol. S-Adenosyl-L-methionine + 2-Methoxy-6-all-trans-polyprenyl-1,4-benzoquinol <=> S-Adenosyl-L-homocysteine + 5-Methoxy-2-methyl-3-(all-trans-polyprenyl)benzene-1,4-diol (R09737, EC 2.1.1.201). Catalysed by demethylmenaquinone methyltransferase / 2-methoxy-6-polyprenyl-1,4-benzoquinol methylase: ubiE (CTG9301_02225).
- Demethylmenaquinol => Menaquinol. Demethylmenaquinol + S-Adenosyl-L-methionine <=> Menaquinol + S-Adenosyl-L-homocysteine (R09736, EC 2.1.1.163). Catalysed by demethylmenaquinone methyltransferase / 2-methoxy-6-polyprenyl-1,4-benzoquinol methylase: ubiE.
- 4-Hydroxy-3-polyprenylbenzoate => 2-Polyprenylphenol. 2-Polyprenylphenol + CO2 <=> 4-Hydroxy-3-polyprenylbenzoate (R04985, EC 4.1.1.98). Catalysed by flavin prenyltransferase: CTG9301_01130.
- 3-[(1-Carboxyvinyl)oxy]benzoate => 6-Amino-6-deoxyfutalosine. S-Adenosyl-L-methionine + 3-[(1-Carboxyvinyl)oxy]benzoate + H2O <=> 6-Amino-6-deoxyfutalosine + L-Methionine + HCO3- (R10667, EC 2.5.1.120). Catalysed by aminodeoxyfutalosine synthase: CTG9301_02215.
- Dehypoxanthine futalosine => Cyclic dehypoxanthine futalosine. Dehypoxanthine futalosine + S-Adenosyl-L-methionine <=> Cyclic dehypoxanthine futalosine + 5'-Deoxyadenosine + L-Methionine (R08588, EC 1.21.98.1). Catalysed by cyclic dehypoxanthinyl futalosine synthase: CTG9301_04075.
- 2-Polyprenyl-6-methoxy-1,4-benzoquinone + S-Adenosyl-L-methionine <=> 2-Polyprenyl-3-methyl-6-methoxy-1,4-benzoquinone + S-Adenosyl-L-homocysteine (R08774). Catalysed by demethylmenaquinone methyltransferase / 2-methoxy-6-polyprenyl-1,4-benzoquinol methylase: ubiE.

This pathway is Ubiquinone and other terpenoid-quinone biosynthesis - Chlamydia trachomatis G/9301.
KEGG pathway ctv00130
Class: Metabolism > Metabolism of cofactors and vitamins

Ubiquinone (UQ), also called coenzyme Q, and plastoquinone (PQ) are electron carriers in oxidative phosphorylation and photosynthesis, respectively. The quinoid nucleus of ubiquinone is derived from the shikimate pathway; 4-hydroxybenzoate is directly formed from chorismate in bacteria, while it can be formed from either chorismate or tyrosine in yeast. The following biosynthesis of terpenoid moiety involves reactions of prenylation, decarboxylation, and three hydroxylations alternating with three methylations. The order of these reactions are somewhat different between bacteria and yeast. Phylloquinone (vitamin K1), menaquinone (vitamin K2), and tocopherol (vitamin E) are fat-soluble vitamins. Phylloquinone is a compound present in all photosynthetic plants serving as a cofactor for photosystem I-mediated electron transport. Menaquinone is an obligatory component of the electron-transfer pathway in bacteria.
